folate transformations II in Bacteroides caecimuris
Subsystem of I48 (AGStecher/OMM12-Resource), a genome-scale metabolic model of Bacteroides caecimuris. It holds 16 reactions and 6 genes.

1. 5-Methyltetrahydrofolate:L-homocysteine S-methyltransferase, EC 2.1.1.13
   Homocysteine + 5-Methyltetrahydrofolate -> L-Methionine + Tetrahydrofolate  (cytosol)
   Genes: QQR17997_1
   KEGG R00946; MetaNetX MNXR101481

2. 5,6,7,8-Tetrahydrofolate:NAD+ oxidoreductase, EC 1.5.1.3, 1.5.1.4
   NAD + Tetrahydrofolate <-> H+ + NADH + Dihydrofolate  (cytosol)
   Genes: QQR16664_1
   KEGG R00936; MetaNetX MNXR97402

3. 5,6,7,8-Tetrahydrofolate:NADP+ oxidoreductase, EC 1.5.1.3, 1.5.1.4
   NADP + Tetrahydrofolate <-> H+ + NADPH + Dihydrofolate  (cytosol)
   Genes: QQR16664_1
   KEGG R00939; MetaNetX MNXR97401

4. Dihydrofolate:NAD+ oxidoreductase, EC 1.5.1.3, 1.5.1.4
   NAD + Dihydrofolate <-> H+ + NADH + Folate  (cytosol)
   Genes: QQR16664_1
   KEGG R02235; MetaNetX MNXR97399

5. Dihydrofolate:NADP+ oxidoreductase, EC 1.5.1.3, 1.5.1.4
   H+ + NADPH + Folate -> NADP + Dihydrofolate  (cytosol)
   Genes: QQR16664_1
   KEGG R02236; MetaNetX MNXR97400

6. 5,6,7,8-tetrahydrofolate:NADP+ oxidoreductase, EC 1.5.1.3, 1.5.1.4
   2 H+ + 2 NADPH + Folate -> 2 NADP + Tetrahydrofolate  (cytosol)
   Genes: QQR16664_1
   KEGG R00940; MetaNetX MNXR104810

7. Formate:tetrahydrofolate ligase (ADP-forming), EC 6.3.4.3
   ATP + Formate + Tetrahydrofolate -> ADP + Phosphate + 10-Formyltetrahydrofolate  (cytosol)
   Genes: QQR17417_1
   KEGG R00943; MetaNetX MNXR99672

8. 5,10-Methenyltetrahydrofolate 5-hydrolase(decyclizing), EC 3.5.4.9
   H2O + 5-10-Methenyltetrahydrofolate <-> H+ + 10-Formyltetrahydrofolate  (cytosol)
   Genes: QQR16926_1
   KEGG R01655; MetaNetX MNXR101748

9. 5,10-Methylenetetrahydrofolate:glycine hydroxymethyltransferase, EC 2.1.2.1
   H2O + Glycine + 5-10-Methylenetetrahydrofolate <-> L-Serine + Tetrahydrofolate  (cytosol)
   Genes: QQR17418_1
   KEGG R00945; MetaNetX MNXR100142

10. 5,10-methylenetetrahydromethanopterin:glycine hydroxymethyltransferase, EC 2.1.2.1
   L-Serine + H4MPT -> H2O + Glycine + 5,10-Methylenetetrahydromethanopterin  (cytosol)
   Genes: QQR17418_1 Closed in the default model.

11. TMDSf, EC 2.1.1.45
   5-10-Methylenetetrahydrofolate + dUMP + FMNH2 <-> H+ + FMN + Tetrahydrofolate + dTMP  (cytosol)
   Genes: QQR16665_1

12. 5,6,7,8-Tetrahydrofolate:NAD+ oxidoreductase, EC 1.5.1.3, 1.5.1.4
   2 H+ + 2 NADH + Folate -> 2 NAD + Tetrahydrofolate  (cytosol)
   Genes: QQR16664_1
   KEGG R00937; MetaNetX MNXR104809

13. 5,10-methylenetetrahydrofolate:NADP+ oxidoreductase, EC 1.5.1.5
   NADP + 5-10-Methylenetetrahydrofolate <-> NADPH + 5-10-Methenyltetrahydrofolate  (cytosol)
   Genes: QQR16926_1
   KEGG R01220; MetaNetX MNXR101749

14. 5,10-Methylenetetrahydrofolate:dUMP C-methyltransferase, EC 2.1.1.45
   5-10-Methylenetetrahydrofolate + dUMP -> Dihydrofolate + dTMP  (cytosol)
   Genes: QQR16665_1
   KEGG R02101; MetaNetX MNXR104889

15. 5-Formyltetrahydrofolate cyclo-ligase (ADP-forming), EC 6.3.3.2
   ATP + 5-Formyltetrahydrofolate -> ADP + Phosphate + 5-10-Methenyltetrahydrofolate  (cytosol)
   KEGG R02301; MetaNetX MNXR99668

16. 5-methyltetrahydropteroyltri-L-glutamate:L-selenohomocysteine Se-methyltransferase, EC 2.1.1.13
   5-Methyltetrahydropteroyltri-L-glutamate + Selenohomocysteine <-> Tetrahydropteroyltri-L-glutamate + Selenomethionine  (cytosol)
   Genes: QQR17997_1

Genes: QQR16664_1, QQR17417_1, QQR17418_1, QQR17997_1, QQR16926_1, QQR16665_1